AGORA2 Escherichia coli P0299438 3: Arginine and proline metabolism
Organism: Escherichia coli P0299438 3
35 reactions and 29 genes.

reaction | equation | compartment | EC | gene rule | PMID
5-deoxyadenosine nuclosidase | 5-Deoxyadenosine + Water → 5-deoxyribose + Adenine | cytosol | - | - | -
Trans-aconitate methyltransferase | trans-Aconitate + S-Adenosyl-L-methionine → E-3-carboxy-2-pentenedioate 6-methyl ester + S-Adenosyl-L-homocysteine | cytosol | 2.1.1.144 | ECP02994383_RS08280 | -
acetylornithine transaminase | N(2)-acetyl-L-ornithine + 2-Oxoglutarate ⇌ 2-acetamido-5-oxopentanoate + L-glutamate | cytosol | 2.6.1.11 | 1116038.3.4383_7.peg | -
glutamate 5-kinase | ATP + L-glutamate → ADP + L-Glutamate 5-phosphate | cytosol | 2.7.2.11 | 1116038.3.267.peg | -
Glutamate-5-semialdehyde dehydrogenase, reversible | L-Glutamate 5-phosphate + proton + Nicotinamide adenine dinucleotide phosphate - reduced ⇌ L-Glutamate 5-semialdehyde + Nicotinamide adenine dinucleotide phosphate + hydrogenphosphate | cytosol | 1.2.1.41 | 1116038.3.268.peg | -
ornithine transacetylase | N(2)-acetyl-L-ornithine + L-glutamate ⇌ N-acetyl-L-glutamate(2-) + Ornithine | cytosol | 2.3.1.35 | 1116038.3.4382_17.peg | -
acetylglutamate kinase | N-acetyl-L-glutamate(2-) + ATP → N-acetyl-L-gamma-glutamyl phosphate(3-) + ADP | cytosol | 2.7.2.8 | ECP02994383_RS22435 | -
Adenosylmethionine Decarboxylase | S-Adenosyl-L-methionine + proton → S-Adenosylmethioninamine + Carbon dioxide | cytosol | 4.1.1.50 | ECP02994383_RS00595 | -
allophanate hydrolase | Allophanate + Water + 3 proton → 2 Carbon dioxide + 2 Ammonium | cytosol | 3.5.1.54 | ECP02994383_RS03360 and ECP02994383_RS03365 | -
amidase | 4-Guanidinobutanamide + Water → 4-Guanidinobutanoate + Ammonium | cytosol | 3.5.1.4 | ECP02994383_RS01245 | -
amidase | Water + 2-Phenylacetamide → Ammonium + phenylacetate | cytosol | 3.5.1.4 | ECP02994383_RS01245 | -
amidase | Acetamide + Water → Acetate + Ammonium | cytosol | 3.5.1.4 | ECP02994383_RS01245 | -
amidase | Acrylamide + Water → acrylate + Ammonium | cytosol | 3.5.1.4 | ECP02994383_RS01245 | -
arginine decarboxylase | L-arginine + proton → agmatinium(2+) + Carbon dioxide | cytosol | 4.1.1.19 | ECP02994383_RS23510 or ECP02994383_RS16555 | -
agmatinase | agmatinium(2+) + Water → Putrescine + Urea | cytosol | 3.5.3.11 | ECP02994383_RS16545 | -
Putrescine Transaminase | 2-Oxoglutarate + Putrescine → 4-Aminobutanal + L-glutamate | cytosol | 2.6.1.29 | ECP02994383_RS17700 | -
Arginine succinyltransferase | L-arginine + Succinyl-CoA → Coenzyme A + proton + N2-Succinyl-L-arginine | cytosol | 2.3.1.109 | ECP02994383_RS09325 | -
Succinylarginine dihydrolase | 2 Water + 2 proton + N2-Succinyl-L-arginine → Carbon dioxide + 2 Ammonium + N2-Succinyl-L-ornithine | cytosol | 2.6.1.69 | ECP02994383_RS09315 | -
Succinylornithine transaminase | 2-Oxoglutarate + N2-Succinyl-L-ornithine → L-glutamate + N2-Succinyl-L-glutamate 5-semialdehyde | cytosol | 2.6.1.81 | ECP02994383_RS09330 | -
Succinylglutamic semialdehyde dehydrogenase | Water + Nicotinamide adenine dinucleotide + N2-Succinyl-L-glutamate 5-semialdehyde → 2 proton + Nicotinamide adenine dinucleotide - reduced + N2-Succinyl-L-glutamate | cytosol | 1.2.1.71 | ECP02994383_RS09320 | -
Succinylglutamate desuccinylase | Water + N2-Succinyl-L-glutamate → L-glutamate + Succinate | cytosol | 3.5.1.96 | ECP02994383_RS09310 | -
Carbamate kinase | ATP + Carbon dioxide + Ammonium → ADP + Carbamoyl phosphate + 2 proton | cytosol | - | ECP02994383_RS11435 or ECP02994383_RS01730 | -
L-Erythro-4-Hydroxyglutamate:2-Oxoglutarate Aminotransferase | 2-Oxoglutarate + erythro-4-hydroxy-L-glutamate(1-) → 4-hydroxy-2-oxoglutarate(2-) + L-glutamate | cytosol | 2.6.1.1 | ECP02994383_RS05005 | -
2-dehydro-3-deoxy-phosphogluconate aldolase | 4-hydroxy-2-oxoglutarate(2-) ⇌ glyoxylate + Pyruvate | cytosol | 4.1.2.14 | ECP02994383_RS10295 and ECP02994383_RS10295 | -
gamma-glutamyl-gamma aminobutyric acid dehydrogenase | gamma-glutamyl-gamma-butyraldehyde + Water + Nicotinamide adenine dinucleotide phosphate ⇌ gamma-glutamyl-gamma aminobutyric acid + 2 proton + Nicotinamide adenine dinucleotide phosphate - reduced | cytosol | 1.2.1.- | ECP02994383_RS07240 | -
Gamma-glutamyl-gamma aminobutyric acid dehydrogenase, NAD | gamma-glutamyl-gamma-butyraldehyde + Water + Nicotinamide adenine dinucleotide ⇌ gamma-glutamyl-gamma aminobutyric acid + 2 proton + Nicotinamide adenine dinucleotide - reduced | cytosol | 1.2.1.- | ECP02994383_RS07240 | -
methylthioadenosine nucleosidase | 5-Methylthioadenosine + Water → 5-Methylthio-D-ribose + Adenine | cytosol | 3.2.2.16 | ECP02994383_RS00800 and ECP02994383_RS00800 | -
L-ProlineNADP+ 5-oxidoreductase | Nicotinamide adenine dinucleotide phosphate + L-proline ⇌ 1-Pyrroline-5-carboxylate + 2 proton + Nicotinamide adenine dinucleotide phosphate - reduced | cytosol | 1.5.1.2 | ECP02994383_RS02050 | -
L-ProlineNAD+ 5-Oxidoreductase | Nicotinamide adenine dinucleotide + L-proline → 1-Pyrroline-5-carboxylate + 2 proton + Nicotinamide adenine dinucleotide - reduced | cytosol | 1.5.1.2, 1.5.99.8 | ECP02994383_RS02050 | -
Proline Dehydrogenase | Flavin adenine dinucleotide oxidized + L-proline → 1-Pyrroline-5-carboxylate + Flavin adenine dinucleotide reduced + proton | cytosol | 1.5.-.-, 1.5.99.8 | ECP02994383_RS05470 | -
Proline dehydrogenase (trans-4-Hydroxy-L-proline) | trans-4-hydroxy-L-proline + Flavin adenine dinucleotide oxidized ⇌ L-1-Pyrroline-3-hydroxy-5-carboxylate + Flavin adenine dinucleotide reduced + proton | cytosol | 1.5.99.8 | ECP02994383_RS05470 | -
Glutathionylspermidine amidase | Glutathionylspermidine + Water → Reduced glutathione + Spermidine | cytosol | 3.5.1.78 | ECP02994383_RS17275 | -
Glutathionylspermidine synthetase | ATP + Reduced glutathione + Spermidine → ADP + Glutathionylspermidine + proton + hydrogenphosphate | cytosol | 6.3.1.8 | ECP02994383_RS17275 | -
Spermidine acetyltransferase | Acetyl-CoA + Spermidine → N(1)-acetylspermidinium(2+) + Coenzyme A + proton | cytosol | 2.3.1.57 | ECP02994383_RS08460 | -
Spermidine acetyltransferase (N8) | Acetyl-CoA + Spermidine → Coenzyme A + proton + N(8)-acetylspermidinium(2+) | cytosol | 2.3.1.57, 2.6.1.29 | ECP02994383_RS08460 | -

Genes: ECP02994383_RS22435, ECP02994383_RS08280, 1116038.3.4383_7.peg, ECP02994383_RS00595, ECP02994383_RS16545, ECP02994383_RS03360, ECP02994383_RS03365, ECP02994383_RS01245, ECP02994383_RS23510, ECP02994383_RS16555, ECP02994383_RS09325, ECP02994383_RS11435, ECP02994383_RS01730, ECP02994383_RS10295, ECP02994383_RS05005, 1116038.3.268.peg, ECP02994383_RS07240, 1116038.3.267.peg, ECP02994383_RS17275, ECP02994383_RS00800, 1116038.3.4382_17.peg, ECP02994383_RS02050, ECP02994383_RS05470, ECP02994383_RS17700, ECP02994383_RS09315, ECP02994383_RS09310, ECP02994383_RS09320, ECP02994383_RS09330, ECP02994383_RS08460